RA9 (SystemsBioinformatics/pub-data), a genome-scale metabolic model of Pseudomonas putida KT2440: subsystems with one or two reactions (part 5 of 6)

1. phenylacetaldehyde dehydrogenase, EC 1.2.1.39
   NAD+ + phenylacetaldehyde + H2O ⇌ NADH + phenylacetate + 2 H+  (system)
   Genes: PP_3463 or PP_5120
2. phenylacetyl-CoA ligase;phenylacetate-CoA ligase, EC 6.2.1.30
   ATP + CoA + phenylacetate → AMP + phenylacetyl-CoA + diphosphate  (system)
   Genes: PP_3279
Subsystem: L-phenylalanine degradation IV (mammalian, via side chain)

1. phenylacetaldehyde dehydrogenase, EC 1.2.1.39
   NAD+ + phenylacetaldehyde + H2O ⇌ NADH + phenylacetate + 2 H+  (system)
   Genes: PP_3463 or PP_5120
Subsystem: phenylethylamine degradation I

1. L-arginine Nomega-oxidase
   2-oxoglutarate + L-arginine + oxygen → CO2 + Nomega-hydroxy-L-arginine + succinate  (system)
   Genes: PP_2389
2. serine acetyltransferase;serine O-acetyltransferase, EC 2.3.1.30
   acetyl-CoA + L-serine → O-acetyl-L-serine + CoA  (system)
   Genes: PP_0228 or PP_0840
Subsystem: D-cycloserine biosynthesis

1. cis,cis-delta17,29-C48:2-[acyl-carrier protein]:malonyl-[acyl-carrier protein] malonyltransferase;beta ketoacyl-acyl carrier protein synthase II
   Malonyl-acyl-carrierprotein- + H+ + a cis,cis-delta17,29-C48:2-[acp] → Acyl carrier protein + CO2 + a cis,cis-delta19,31-3-oxo-C50:2-[acp]  (system)
   Genes: PP_2432
2. beta ketoacyl-acyl carrier protein synthase II;cis,cis-delta15,33-C52:2-[acyl-carrier protein]:malonyl-[acyl-carrier protein] malonyltransferase
   Malonyl-acyl-carrierprotein- + H+ + a cis,cis-delta15,33-C52:2-[acp] → Acyl carrier protein + CO2 + a cis,cis-delta17,35-3-oxo-C54:2-[acp]  (system)
   Genes: PP_4274
Subsystem: mycolate biosynthesis

1. enoyl-[acyl-carrier-protein] reductase (NADH)
   NAD+ + Saturated-Fatty-Acyl-ACPs ⇌ NADH + H+ + trans-2,3-Dehydroacyl-[acyl-carrier protein]  (system)
   Genes: PP_4635
Subsystem: triclosan resistance

1. lipoyl synthase, EC 2.8.1.8
   Octanoylated-domains + 2 Reduced-2Fe-2S-Ferredoxins + 2 S-adenosyl-L-methionine + 2 S-sulfanyl-[sulfur acceptor] → 2 5'-deoxyadenosine + Lipoyl-Protein-N6-lipoyllysine + 2 L-methionine + 2 Oxidized-2Fe-2S-Ferredoxins + 2 Unsulfurated-Sulfur-Acceptors  (system)
   Genes: PP_4800
Subsystem: lipoate biosynthesis and incorporation III (Bacillus)

1. lipoyl synthase, EC 2.8.1.8
   Octanoylated-domains + 2 Reduced-2Fe-2S-Ferredoxins + 2 S-adenosyl-L-methionine + 2 S-sulfanyl-[sulfur acceptor] → 2 5'-deoxyadenosine + Lipoyl-Protein-N6-lipoyllysine + 2 L-methionine + 2 Oxidized-2Fe-2S-Ferredoxins + 2 Unsulfurated-Sulfur-Acceptors  (system)
   Genes: PP_4800
Subsystem: lipoate biosynthesis and incorporation II

1. alpha-aminoadipate aminotransferase;L-2-aminoadipate aminotransferase;2-aminoadipate-2-oxoglutarate aminotransferase, EC 2.6.1.39
   2-oxoglutarate + L-2-aminoadipate ⇌ 2-oxoadipate + L-glutamate  (system)
   Genes: PP_1109 or PP_2542 or PP_2642 or PP_3544 or PP_4197 or PP_5275 or PP_5342
Subsystem: L-lysine biosynthesis IV

1. glycolaldehyde reductase, EC 1.1.1.2
   glycolaldehyde + NADPH + H+ → ethylene glycol + NADP+  (system)
   Genes: PP_2492
Subsystem: ethylene glycol biosynthesis (engineered)

1. trehalose synthase, EC 5.4.99.16
   Maltose ⇌ alpha,alpha-trehalose  (system)
   Genes: PP_2918 or PP_4059
Subsystem: trehalose biosynthesis IV

1. 6-hydroxymethyl-7,8-dihydropterin pyrophosphokinase;ATP:2-amino-4-hydroxy-6-hydroxymethyl-7,8-dihydropteridine 6-diphosphotransferase;2-amino-4-hydroxy-6-hydroxymethyldihydropteridine pyrophosphokinase;2-amino-4-hydroxy-6-hydroxymethyldihydropteridine diphosphokinase, EC 2.7.6.3
   6-(hydroxymethyl)-7,8-dihydropterin + ATP → AMP + (7,8-dihydropterin-6-yl)methyl diphosphate + H+  (system)
   Genes: PP_4698
Subsystem: 6-hydroxymethyl-dihydropterin diphosphate biosynthesis V (Pyrococcus)

1. dihydroneopterin aldolase;7,8-dihydroneopterin aldolase, EC 4.1.2.25
   7,8-dihydroneopterin → 6-(hydroxymethyl)-7,8-dihydropterin + glycolaldehyde  (system)
   Genes: PP_0392
2. 6-hydroxymethyl-7,8-dihydropterin pyrophosphokinase;ATP:2-amino-4-hydroxy-6-hydroxymethyl-7,8-dihydropteridine 6-diphosphotransferase;2-amino-4-hydroxy-6-hydroxymethyldihydropteridine pyrophosphokinase;2-amino-4-hydroxy-6-hydroxymethyldihydropteridine diphosphokinase, EC 2.7.6.3
   6-(hydroxymethyl)-7,8-dihydropterin + ATP → AMP + (7,8-dihydropterin-6-yl)methyl diphosphate + H+  (system)
   Genes: PP_4698
Subsystem: 6-hydroxymethyl-dihydropterin diphosphate biosynthesis II (Methanocaldococcus)

1. acetoin dehydrogenase, EC 2.3.1.190
   ACTN + CoA + NAD+ → acetaldehyde + acetyl-CoA + NADH + H+  (system)
   Genes: PP_0555
Subsystem: acetoin degradation

1. sulfate adenylyltransferase;ATP sulfurylase, EC 2.7.7.4
   ATP + H+ + sulfate ⇌ adenosine 5'-phosphosulfate + diphosphate  (system)
   Genes: PP_1303 or PP_1304
Subsystem: sulfate reduction V (dissimilatory, to thiosulfate)

1. sulfate adenylyltransferase;ATP sulfurylase, EC 2.7.7.4
   ATP + H+ + sulfate ⇌ adenosine 5'-phosphosulfate + diphosphate  (system)
   Genes: PP_1303 or PP_1304
Subsystem: sulfate reduction IV (dissimilatory, to hydrogen sufide))

1. sulfate adenylyltransferase;ATP sulfurylase, EC 2.7.7.4
   ATP + H+ + sulfate ⇌ adenosine 5'-phosphosulfate + diphosphate  (system)
   Genes: PP_1303 or PP_1304
Subsystem: sulfate reduction III (assimilatory)

1. sulfate adenylyltransferase;ATP sulfurylase, EC 2.7.7.4
   ATP + H+ + sulfate ⇌ adenosine 5'-phosphosulfate + diphosphate  (system)
   Genes: PP_1303 or PP_1304
Subsystem: sulfate activation for sulfonation

1. sulfate adenylyltransferase;ATP sulfurylase, EC 2.7.7.4
   ATP + H+ + sulfate ⇌ adenosine 5'-phosphosulfate + diphosphate  (system)
   Genes: PP_1303 or PP_1304
Subsystem: sulfite oxidation III

1. 8-amino-7-oxononanoate synthase, EC 2.3.1.47
   L-alanine + H+ + 7-Hydroxy-7-oxoheptanoyl-[acyl-carrier protein] → 8-amino-7-oxononanoate + Acyl carrier protein + CO2  (system)
   Genes: PP_0363
Subsystem: 8-amino-7-oxononanoate biosynthesis II

1. 4-coumarate coenzyme A ligase;4-coumarate:CoA ligase;4-coumaroyl-CoA synthetase;4-coumarate-CoA ligase;4-coumarate--CoA ligase, EC 6.2.1.12
   ATP + CoA + 4-coumarate → AMP + 4-coumaroyl-CoA + diphosphate  (system)
   Genes: PP_2795 or PP_3356 or PP_3553
Subsystem: flavonoid biosynthesis

1. 4-coumarate coenzyme A ligase;4-coumarate:CoA ligase;4-coumaroyl-CoA synthetase;4-coumarate-CoA ligase;4-coumarate--CoA ligase, EC 6.2.1.12
   ATP + CoA + 4-coumarate → AMP + 4-coumaroyl-CoA + diphosphate  (system)
   Genes: PP_2795 or PP_3356 or PP_3553
Subsystem: 6-gingerol analog biosynthesis (engineered)

1. 4-coumarate coenzyme A ligase;4-coumarate:CoA ligase;4-coumaroyl-CoA synthetase;4-coumarate-CoA ligase;4-coumarate--CoA ligase, EC 6.2.1.12
   ATP + CoA + 4-coumarate → AMP + 4-coumaroyl-CoA + diphosphate  (system)
   Genes: PP_2795 or PP_3356 or PP_3553
Subsystem: phenylpropanoid biosynthesis

1. 4-coumarate coenzyme A ligase;4-coumarate:CoA ligase;4-coumaroyl-CoA synthetase;4-coumarate-CoA ligase;4-coumarate--CoA ligase, EC 6.2.1.12
   ATP + CoA + 4-coumarate → AMP + 4-coumaroyl-CoA + diphosphate  (system)
   Genes: PP_2795 or PP_3356 or PP_3553
Subsystem: coumarins biosynthesis (engineered)

1. 4-coumarate coenzyme A ligase;4-coumarate:CoA ligase;4-coumaroyl-CoA synthetase;4-coumarate-CoA ligase;4-coumarate--CoA ligase, EC 6.2.1.12
   ATP + CoA + 4-coumarate → AMP + 4-coumaroyl-CoA + diphosphate  (system)
   Genes: PP_2795 or PP_3356 or PP_3553
Subsystem: naringenin biosynthesis (engineered)

1. 4-coumarate coenzyme A ligase;4-coumarate:CoA ligase;4-coumaroyl-CoA synthetase;4-coumarate-CoA ligase;4-coumarate--CoA ligase, EC 6.2.1.12
   ATP + CoA + 4-coumarate → AMP + 4-coumaroyl-CoA + diphosphate  (system)
   Genes: PP_2795 or PP_3356 or PP_3553
Subsystem: 4-coumarate degradation (anaerobic)

1. 4-coumarate coenzyme A ligase;4-coumarate:CoA ligase;4-coumaroyl-CoA synthetase;4-coumarate-CoA ligase;4-coumarate--CoA ligase, EC 6.2.1.12
   ATP + CoA + 4-coumarate → AMP + 4-coumaroyl-CoA + diphosphate  (system)
   Genes: PP_2795 or PP_3356 or PP_3553
Subsystem: umbelliferone biosynthesis

1. 4-coumarate coenzyme A ligase;4-coumarate:CoA ligase;4-coumaroyl-CoA synthetase;4-coumarate-CoA ligase;4-coumarate--CoA ligase, EC 6.2.1.12
   ATP + CoA + 4-coumarate → AMP + 4-coumaroyl-CoA + diphosphate  (system)
   Genes: PP_2795 or PP_3356 or PP_3553
Subsystem: 4-hydroxybenzoate biosynthesis V

1. 4-coumarate coenzyme A ligase;4-coumarate:CoA ligase;4-coumaroyl-CoA synthetase;4-coumarate-CoA ligase;4-coumarate--CoA ligase, EC 6.2.1.12
   ATP + CoA + 4-coumarate → AMP + 4-coumaroyl-CoA + diphosphate  (system)
   Genes: PP_2795 or PP_3356 or PP_3553
Subsystem: phaselate biosynthesis

1. 4-coumarate coenzyme A ligase;4-coumarate:CoA ligase;4-coumaroyl-CoA synthetase;4-coumarate-CoA ligase;4-coumarate--CoA ligase, EC 6.2.1.12
   ATP + CoA + 4-coumarate → AMP + 4-coumaroyl-CoA + diphosphate  (system)
   Genes: PP_2795 or PP_3356 or PP_3553
Subsystem: xanthohumol biosynthesis

1. dihydropyrimidase;5,6-dihydrouracil dihydropyrimidinase;dihydrouracil hydrolase;dihydrouracil amidohydrolase, EC 3.5.2.2
   5,6-dihydrouracil + H2O ⇌ 3-ureidopropanoate + H+  (system)
   Genes: PP_4036
2. dihydrouracil dehydrogenase;dihydropyrimidine dehydrogenase;dihydropyrimidine dehydrogenase (NADP+), EC 1.3.1.2
   5,6-dihydrouracil + NADP+ ⇌ NADPH + H+ + uracil  (system)
   Genes: PP_4037 or PP_4038
Subsystem: uracil degradation I (reductive)

1. butyryl-CoA dehydrogenase;butanoyl-CoA dehydrogenase, EC 1.3.8.1
   crotonyl-CoA + ETF-Reduced → butanoyl-CoA + ETF-Oxidized + H+  (system)
   Genes: PP_3725
   Evidence: PMID 13130521, 13319294, 13130522, 7601336
2. 4-aminobutyrate aminotransferase;gamma-aminobutyrate transaminase;4-aminobutyrate transaminase, EC 2.6.1.19
   2-oxoglutarate + 4-aminobutanoate ⇌ L-glutamate + succinate semialdehyde  (system)
   Genes: PP_0214 or PP_4108
Subsystem: 4-aminobutanoate degradation V

1. butyryl-CoA dehydrogenase;butanoyl-CoA dehydrogenase, EC 1.3.8.1
   crotonyl-CoA + ETF-Reduced → butanoyl-CoA + ETF-Oxidized + H+  (system)
   Genes: PP_3725
   Evidence: PMID 13130521, 13319294, 13130522, 7601336
2. succinyl-CoA:acetate CoA-transferase;acetyl:succinate CoA-transferase;succinyl-CoA:CoA transferase, EC 2.8.3.18
   acetate + succinyl-CoA ⇌ acetyl-CoA + succinate  (system)
   Genes: PP_0154
Subsystem: succinate fermentation to butanoate

1. C33-phthiodiolenone synthase
   behenoyl adenylate + 2 (S)-methylmalonyl-CoA + 3 malonyl-CoA + 5 NADPH + 9 H+ + ACP → AMP + C34-carboxyphthiodiolenone-PpsAE + 5 CO2 + 5 CoA + 5 NADP+ + 2 H2O  (system)
   Genes: PP_1720
Subsystem: phthiocerol biosynthesis

1. ;indole-3-glycerol phosphate lyase;indoleglycerol phosphate aldolase;Indole-3-glycerol phosphate lyase, EC 4.1.2.8
   (1S,2R)-1-C-(indol-3-yl)glycerol 3-phosphate ⇌ D-glyceraldehyde 3-phosphate + indole  (system)
   Genes: PP_0082
Subsystem: DIBOA-glucoside biosynthesis

1. 2-oxo-6-methylthiohexanoate aminotransferase
   Amino-Acids-20 + 6-(methylthio)-2-oxohexanoate ⇌ 2-Oxo-carboxylates + L-dihomomethionine  (system)
   Genes: PP_3511
Subsystem: aliphatic glucosinolate biosynthesis, side chain elongation cycle

1. sulfoquinovose isomerase, EC 5.3.1.31
   6-sulfo-D-quinovose → 6-deoxy-6-sulfo-D-fructose  (system)
   Genes: PP_1014
   Evidence: PMID 24463506
Subsystem: sulfoquinovose degradation I

1. arginine decarboxylase, degradative;arginine decarboxylase, biosynthetic;pyruvoyl-dependent arginine decarboxylase, EC 4.1.1.19
   L-arginine + H+ ⇌ agmatine + CO2  (system)
   Genes: PP_0567 or PP_4140
Subsystem: spermidine biosynthesis III

1. arginine decarboxylase, degradative;arginine decarboxylase, biosynthetic;pyruvoyl-dependent arginine decarboxylase, EC 4.1.1.19
   L-arginine + H+ ⇌ agmatine + CO2  (system)
   Genes: PP_0567 or PP_4140
2. agmatinase, EC 3.5.3.11
   agmatine + H2O → putrescine + urea  (system)
   Genes: PP_2196
Subsystem: putrescine biosynthesis I

1. arginine decarboxylase, degradative;arginine decarboxylase, biosynthetic;pyruvoyl-dependent arginine decarboxylase, EC 4.1.1.19
   L-arginine + H+ ⇌ agmatine + CO2  (system)
   Genes: PP_0567 or PP_4140
2. agmatinase, EC 3.5.3.11
   agmatine + H2O → putrescine + urea  (system)
   Genes: PP_2196
Subsystem: putrescine biosynthesis IV

1. arginine decarboxylase, degradative;arginine decarboxylase, biosynthetic;pyruvoyl-dependent arginine decarboxylase, EC 4.1.1.19
   L-arginine + H+ ⇌ agmatine + CO2  (system)
   Genes: PP_0567 or PP_4140
Subsystem: arginine dependent acid resistance

1. arginine decarboxylase, degradative;arginine decarboxylase, biosynthetic;pyruvoyl-dependent arginine decarboxylase, EC 4.1.1.19
   L-arginine + H+ ⇌ agmatine + CO2  (system)
   Genes: PP_0567 or PP_4140
2. agmatinase, EC 3.5.3.11
   agmatine + H2O → putrescine + urea  (system)
   Genes: PP_2196
Subsystem: L-arginine degradation III (arginine decarboxylase/agmatinase pathway)

1. 3,4-dideosy-4-amino-D-arabino-heptulosonate 7-phosphate synthase
   1-deoxy-1-imino-D-erythrose 4-phosphate + phosphoenolpyruvate + H2O → 3,4-dideoxy-4-amino-D-arabino-heptulosonate 7-phosphate + phosphate  (system)
   Genes: PP_1866
Subsystem: 3-amino-5-hydroxybenzoate biosynthesis

1. cysteine desulfurase;L-cysteine desulfurase, EC 2.8.1.7
   L-cysteine + -Cys- → L-alanine + 3-disulfanylalanine residue  (system)
   Genes: PP_0842 or PP_2435 or PP_4350
Subsystem: [2Fe-2S] iron-sulfur cluster biosynthesis

1. alpha-ketoglutarate semialdehyde dehydrogenase;2,5-dioxopentanoate dehydrogenase;alpha-ketoglutaric semialdehyde dehydrogenase, EC 1.2.1.26
   2,5-dioxopentanoate + NADP+ + H2O → 2-oxoglutarate + NADPH + 2 H+  (system)
   Genes: PP_1256 or PP_2694
Subsystem: D-arabinose degradation III

1. alpha-ketoglutarate semialdehyde dehydrogenase;2,5-dioxopentanoate dehydrogenase;alpha-ketoglutaric semialdehyde dehydrogenase, EC 1.2.1.26
   2,5-dioxopentanoate + NADP+ + H2O → 2-oxoglutarate + NADPH + 2 H+  (system)
   Genes: PP_1256 or PP_2694
Subsystem: xylose degradation III

1. heme o synthase;heme O synthase
   (2E,6E)-farnesyl diphosphate + ferroheme b + H2O → ferroheme o + diphosphate  (system)
   Genes: PP_0110 or PP_0816
Subsystem: heme a biosynthesis

1. 3-mercaptopropionate dioxygenase
   3-mercaptopropanoate + oxygen → 3-sulfinopropionate + H+  (system)
   Genes: PP_3216
   Evidence: PMID 23354747
Subsystem: 3,3'-dithiodipropanoate degradation

1. 3-mercaptopropionate dioxygenase
   3-mercaptopropanoate + oxygen → 3-sulfinopropionate + H+  (system)
   Genes: PP_3216
   Evidence: PMID 23354747
2. acyl-CoA:3-sulfinopropionate CoA-transferase
   ACYL-COA + 3-sulfinopropionate → 3-sulfinopropanoyl-CoA + Carboxylates  (system)
   Genes: PP_0159
   Evidence: PMID 23354747
Subsystem: 3,3'-thiodipropanoate degradation

1. glycolate dehydrogenase;glycolate oxidase, EC 1.1.99.14
   an oxidized electron carrier + glycolate → A(H2) + glyoxylate  (system)
   Genes: PP_3745 or PP_3746 or PP_3747
Subsystem: glycolate and glyoxylate degradation III

1. anthranilate synthase, EC 4.1.3.27
   chorismate + L-glutamine ⇌ anthranilate + L-glutamate + H+ + pyruvate  (system)
   Genes: PP_0417 or PP_0420 or PP_0421
Subsystem: 4-hydroxy-2(1H)-quinolone biosynthesis

1. anthranilate synthase, EC 4.1.3.27
   chorismate + L-glutamine ⇌ anthranilate + L-glutamate + H+ + pyruvate  (system)
   Genes: PP_0417 or PP_0420 or PP_0421
Subsystem: 2-heptyl-3-hydroxy-4(1H)-quinolone biosynthesis

1. anthranilate synthase, EC 4.1.3.27
   chorismate + L-glutamine ⇌ anthranilate + L-glutamate + H+ + pyruvate  (system)
   Genes: PP_0417 or PP_0420 or PP_0421
Subsystem: acridone alkaloid biosynthesis

1. (11Z)-3-oxo-icos-11-enoyl-[acp] synthase, EC 2.3.1.179, 2.3.1.41
   Malonyl-acyl-carrierprotein- + O-(S-(9Z)-octadecenoylpantetheine-4'-phosphoryl)-L-serine residue + H+ → 11Z-3-oxo-icos-11-enoyl-ACPs + Acyl carrier protein + CO2  (system)
   Genes: PP_2778 or PP_2780
   Evidence: PMID 11566998
Subsystem: gondoate biosynthesis (anaerobic)

1. nopaline oxidase
   an oxidized electron carrier + D-nopaline + H2O → 2-oxoglutarate + L-arginine + A(H2)  (system)
   Genes: PP_4456
Subsystem: nopaline degradation

1. 4-hydroxymuconic-semialdehyde dehydrogenase, EC 1.2.1.61
   (2Z,4E)-4-hydroxy-6-oxohexa-2,4-dienoate + NAD+ + H2O → 2-maleylacetate + NADH + 2 H+  (system)
   Genes: PP_3646
Subsystem: 4-hydroxyacetophenone degradation

1. scyllo-inositol 2-dehydrogenase (NAD+), EC 1.1.1.370
   scyllo-inositol + NAD+ ⇌ scyllo-inosose + NADH + H+  (system)
   Genes: PP_2602
   Evidence: PMID 20133360
Subsystem: myo-, chiro- and scyllo-inositol degradation

1. UDP-glucose pyrophosphorylase;UTP-glucose-1-phosphate uridylyltransferase;UTP:glucose-1-phosphate uridylyltransferase;UDP-galactose/glucose pyrophosphorylase;UDP-D-glucose pyrophosphorylase;UTP--glucose-1-phosphate uridylyltransferase;UTPmdashglucose-1-phosphate uridylyltransferase, EC 2.7.7.64, 2.7.7.9
   alpha-D-glucopyranose 1-phosphate + H+ + UTP ⇌ UDP-alpha-D-glucose + diphosphate  (system)
   Genes: PP_3821
   Evidence: PMID 16829585
Subsystem: stachyose degradation

1. (R,S)-2,3-butanediol dehydrogenase
   (R,S)-2,3-butanediol + NAD+ ⇌ (S)-acetoin + NADH + H+  (system)
   Genes: PP_0552
Subsystem: meso-butanediol biosynthesis II

1. GDP-D-mannose dehydratase;GDP-D-mannose 4,6-dehydratase;GDP-mannose 4,6-dehydratase;GDP-alpha-D-mannose 4,6-dehydratase, EC 4.2.1.47
   GDP-alpha-D-mannose → GDP-4-dehydro-alpha-D-rhamnose + H2O  (system)
   Genes: PP_1799
Subsystem: GDP-D-perosamine biosynthesis

1. GDP-D-mannose dehydratase;GDP-D-mannose 4,6-dehydratase;GDP-mannose 4,6-dehydratase;GDP-alpha-D-mannose 4,6-dehydratase, EC 4.2.1.47
   GDP-alpha-D-mannose → GDP-4-dehydro-alpha-D-rhamnose + H2O  (system)
   Genes: PP_1799
Subsystem: GDP-mycosamine biosynthesis

1. GDP-D-mannose dehydratase;GDP-D-mannose 4,6-dehydratase;GDP-mannose 4,6-dehydratase;GDP-alpha-D-mannose 4,6-dehydratase, EC 4.2.1.47
   GDP-alpha-D-mannose → GDP-4-dehydro-alpha-D-rhamnose + H2O  (system)
   Genes: PP_1799
Subsystem: GDP-L-colitose biosynthesis

1. GDP-D-mannose dehydratase;GDP-D-mannose 4,6-dehydratase;GDP-mannose 4,6-dehydratase;GDP-alpha-D-mannose 4,6-dehydratase, EC 4.2.1.47
   GDP-alpha-D-mannose → GDP-4-dehydro-alpha-D-rhamnose + H2O  (system)
   Genes: PP_1799
Subsystem: GDP-D-rhamnose biosynthesis

1. GDP-D-mannose dehydratase;GDP-D-mannose 4,6-dehydratase;GDP-mannose 4,6-dehydratase;GDP-alpha-D-mannose 4,6-dehydratase, EC 4.2.1.47
   GDP-alpha-D-mannose → GDP-4-dehydro-alpha-D-rhamnose + H2O  (system)
   Genes: PP_1799
Subsystem: GDP-L-fucose biosynthesis I (from GDP-D-mannose)

1. S-hydroxymethyl-glutathione dehydrogenase;NAD- and glutathione-dependent formaldehyde dehydrogenase;hydroxymethylglutathione dehydrogenase, EC 1.1.1.284
   NAD(P)+ + S-(hydroxymethyl)glutathione → S-formylglutathione + NADH-P-OR-NOP + H+  (system)
   Genes: PP_1616
2. S-formylglutathione hydrolase, EC 3.1.2.12
   S-formylglutathione + H2O → formate + glutathione + H+  (system)
   Genes: PP_1617
Subsystem: formaldehyde oxidation II (glutathione-dependent)

1. thioredoxin reductase, EC 1.8.1.9
   NADPH + Ox-Thioredoxin + H+ → NADP+ + Red-Thioredoxin  (system)
   Genes: PP_0786
Subsystem: thioredoxin pathway

1. L-tryptophan:pyruvate aminotransferase;tryptophanmdashpyruvate aminotransferase, EC 2.6.1.99
   pyruvate + L-tryptophan ⇌ (indol-3-yl)pyruvate + L-alanine  (system)
   Genes: PP_0967
   Evidence: PMID 18394996
Subsystem: indolmycin biosynthesis

1. L-tryptophan:pyruvate aminotransferase;tryptophanmdashpyruvate aminotransferase, EC 2.6.1.99
   pyruvate + L-tryptophan ⇌ (indol-3-yl)pyruvate + L-alanine  (system)
   Genes: PP_0967
   Evidence: PMID 18394996
Subsystem: indole-3-acetate biosynthesis I

1. methanol dehydrogenase, EC 1.1.1.244
   methanol + NAD+ → formaldehyde + NADH + H+  (system)
   Genes: PP_2682 or PP_2803
2. formate dehydrogenase, EC 1.1.99.33
   an oxidized electron carrier + formate + H+ → CO2 + A(H2)  (system)
   Genes: PP_0256 or PP_4596
Subsystem: methanol oxidation to carbon dioxide

1. methanol dehydrogenase, EC 1.1.1.244
   methanol + NAD+ → formaldehyde + NADH + H+  (system)
   Genes: PP_2682 or PP_2803
Subsystem: methanol oxidation to formaldehyde II

1. glycerol kinase, EC 2.7.1.30
   ATP + glycerol ⇌ ADP + sn-glycerol 3-phosphate + H+  (system)
   Genes: PP_1075
Subsystem: glycerol degradation I

1. alanine:glyoxylate aminotransferase;alanine--glyoxylate aminotransferase;serine--pyruvate aminotransferase, EC 2.6.1.44
   glyoxylate + L-alanine ⇌ glycine + pyruvate  (system)
   Genes: PP_3361 or PP_4154
Subsystem: glycine biosynthesis III

1. CTP synthase;CTP synthetase, EC 6.3.4.2
   ATP + L-glutamine + UTP + H2O → ADP + CTP + L-glutamate + 2 H+ + phosphate  (system)
   Genes: PP_1610
Subsystem: UTP and CTP dephosphorylation I

1. CTP synthase;CTP synthetase, EC 6.3.4.2
   ATP + L-glutamine + UTP + H2O → ADP + CTP + L-glutamate + 2 H+ + phosphate  (system)
   Genes: PP_1610
Subsystem: UTP and CTP dephosphorylation II

1. dethiobiotin synthetase, EC 6.3.3.3
   ATP + CO2 + 7,8-diaminopelargonate → ADP + dethiobiotin + 3 H+ + phosphate  (system)
   Genes: PP_0366
2. biotin synthase, EC 2.8.1.6
   dethiobiotin + 2 Reduced-2Fe-2S-Ferredoxins + 2 S-adenosyl-L-methionine + S-sulfanyl-[sulfur acceptor] → biotin + 2 5'-deoxyadenosine + 2 L-methionine + 2 Oxidized-2Fe-2S-Ferredoxins + Unsulfurated-Sulfur-Acceptors  (system)
   Genes: PP_0362
Subsystem: biotin biosynthesis from 8-amino-7-oxononanoate I

1. L-glutaminemdashD-fructose-6-phosphate aminotransferase;glutamine:fructose-6-phosphate amidotransferase;D-glucosamine-6-phosphate synthase;glucosamine:fructose-6-phosphate aminotransferase;glucosamine-fructose-6-phosphate aminotransferase, EC 2.6.1.16
   beta-D-fructofuranose 6-phosphate + L-glutamine ⇌ D-Glucosamine phosphate + L-glutamate  (system)
   Genes: PP_5409
2. phosphoglucosamine mutase, EC 5.4.2.10
   D-Glucosamine phosphate ⇌ D-glucosamine 1-phosphate  (system)
   Genes: PP_4716
Subsystem: CMP-legionaminate biosynthesis I

1. NADP-dependent formate dehydrogenase, EC 1.2.1.43
   formate + NADP+ ⇌ CO2 + NADPH  (system)
   Genes: PP_2185
Subsystem: carbon tetrachloride degradation II

1. uridine nucleosidase;uridine ribohydrolase, EC 3.2.2.3
   uridine + H2O → D-Ribose + uracil  (system)
   Genes: PP_2460
Subsystem: pyrimidine ribonucleosides salvage II

1. carnitine monooxygenase
   L-carnitine + NADH-P-OR-NOP + oxygen + H+ → L-malic semialdehyde + NAD(P)+ + trimethylamine + H2O  (system)
   Genes: PP_5373
Subsystem: L-carnitine degradation III

1. glucosamine kinase, EC 2.7.1.8
   ATP + GLUM → ADP + D-Glucosamine phosphate + H+  (system)
   Genes: PP_1011
Subsystem: chitin derivatives degradation

1. UDP-glucose 6-dehydrogenase;UDP-glucose dehydrogenase, EC 1.1.1.22
   UDP-alpha-D-glucose + 2 NAD+ + H2O → 2 NADH + 3 H+ + UDP-alpha-D-glucuronate  (system)
   Genes: PP_2926
Subsystem: UDP-alpha-D-glucuronate biosynthesis (from UDP-glucose)

1. sulfoacetaldehyde reductase, EC 1.1.1.313
   NADPH + H+ + sulfoacetaldehyde → isethionate + NADP+  (system)
   Genes: PP_4862
Subsystem: sulfoacetaldehyde degradation III

1. heme oxygenase, EC 1.14.15.20
   3 oxygen + ferroheme b + 8 H+ + 6 Reduced-ferredoxins → biliverdin-IX-alpha + carbon monoxide + Fe2+ + 6 Oxidized-ferredoxins + 3 H2O  (system)
   Genes: PP_2582
Subsystem: heme degradation II

1. heme oxygenase, EC 1.14.15.20
   3 oxygen + ferroheme b + 8 H+ + 6 Reduced-ferredoxins → biliverdin-IX-alpha + carbon monoxide + Fe2+ + 6 Oxidized-ferredoxins + 3 H2O  (system)
   Genes: PP_2582
Subsystem: phycoerythrobilin biosynthesis I

1. heme oxygenase, EC 1.14.15.20
   3 oxygen + ferroheme b + 8 H+ + 6 Reduced-ferredoxins → biliverdin-IX-alpha + carbon monoxide + Fe2+ + 6 Oxidized-ferredoxins + 3 H2O  (system)
   Genes: PP_2582
Subsystem: phycourobilin biosynthesis

1. heme oxygenase, EC 1.14.15.20
   3 oxygen + ferroheme b + 8 H+ + 6 Reduced-ferredoxins → biliverdin-IX-alpha + carbon monoxide + Fe2+ + 6 Oxidized-ferredoxins + 3 H2O  (system)
   Genes: PP_2582
Subsystem: phycoerythrobilin biosynthesis II

1. heme oxygenase, EC 1.14.15.20
   3 oxygen + ferroheme b + 8 H+ + 6 Reduced-ferredoxins → biliverdin-IX-alpha + carbon monoxide + Fe2+ + 6 Oxidized-ferredoxins + 3 H2O  (system)
   Genes: PP_2582
Subsystem: phycocyanobilin biosynthesis

1. heme oxygenase, EC 1.14.15.20
   3 oxygen + ferroheme b + 8 H+ + 6 Reduced-ferredoxins → biliverdin-IX-alpha + carbon monoxide + Fe2+ + 6 Oxidized-ferredoxins + 3 H2O  (system)
   Genes: PP_2582
Subsystem: phycoviolobilin biosynthesis

1. heme oxygenase, EC 1.14.15.20
   3 oxygen + ferroheme b + 8 H+ + 6 Reduced-ferredoxins → biliverdin-IX-alpha + carbon monoxide + Fe2+ + 6 Oxidized-ferredoxins + 3 H2O  (system)
   Genes: PP_2582
Subsystem: phytochromobilin biosynthesis

1. 4-aminobutyrate aminotransferase;gamma-aminobutyrate transaminase;4-aminobutyrate transaminase, EC 2.6.1.19
   2-oxoglutarate + 4-aminobutanoate ⇌ L-glutamate + succinate semialdehyde  (system)
   Genes: PP_0214 or PP_4108
2. succinate semialdehyde dehydrogenase;succinate-semialdehyde dehydrogenase (NADP+);NADP+-dependent succinate-semialdehyde dehydrogenase, EC 1.2.1.79
   NADP+ + succinate semialdehyde + H2O → NADPH + 2 H+ + succinate  (system)
   Genes: PP_2488 or PP_4422
Subsystem: 4-aminobutanoate degradation II

1. tetracycline nonaketamide B/C rings cyclase/dehydratase
   6-[2-(6-carbamoyl-3,5-dioxohexanoyl)-3-hydroxyphenyl]-3,5-dioxohexanoyl-[OxyC acyl-carrier protein] → OxyC-tricyclic + 2 H2O  (system)
   Genes: PP_3207
Subsystem: 6-methylpretetramide biosynthesis

1. phosphatidylglycerophosphate synthase;phosphatidylglycerolphosphate synthase;CDP-diacylglycerol--glycerol-3-phosphate 3-phosphatidyltransferase;CDP-diacylglycerol glycerol-3-phosphate 3-phosphatidyltransferase, EC 2.7.8.5
   CDP-DAG + sn-glycerol 3-phosphate → CMP + 1-(3-sn-phosphatidyl)-sn-glycerol 3-phosphate + H+  (system)
   Genes: PP_4097
2. phosphatidylglycerolphosphate phosphatase;phosphatidylglycerophosphatase, EC 3.1.3.27
   1-(3-sn-phosphatidyl)-sn-glycerol 3-phosphate + H2O → L-1-PHOSPHATIDYL-GLYCEROL + phosphate  (system)
   Genes: PP_0520
Subsystem: cardiolipin biosynthesis II

1. phosphatidylglycerophosphate synthase;phosphatidylglycerolphosphate synthase;CDP-diacylglycerol--glycerol-3-phosphate 3-phosphatidyltransferase;CDP-diacylglycerol glycerol-3-phosphate 3-phosphatidyltransferase, EC 2.7.8.5
   CDP-DAG + sn-glycerol 3-phosphate → CMP + 1-(3-sn-phosphatidyl)-sn-glycerol 3-phosphate + H+  (system)
   Genes: PP_4097
2. phosphatidylglycerolphosphate phosphatase;phosphatidylglycerophosphatase, EC 3.1.3.27
   1-(3-sn-phosphatidyl)-sn-glycerol 3-phosphate + H2O → L-1-PHOSPHATIDYL-GLYCEROL + phosphate  (system)
   Genes: PP_0520
Subsystem: phosphatidylglycerol biosynthesis I (plastidic)

1. phosphatidylglycerophosphate synthase;phosphatidylglycerolphosphate synthase;CDP-diacylglycerol--glycerol-3-phosphate 3-phosphatidyltransferase;CDP-diacylglycerol glycerol-3-phosphate 3-phosphatidyltransferase, EC 2.7.8.5
   CDP-DAG + sn-glycerol 3-phosphate → CMP + 1-(3-sn-phosphatidyl)-sn-glycerol 3-phosphate + H+  (system)
   Genes: PP_4097
2. phosphatidylglycerolphosphate phosphatase;phosphatidylglycerophosphatase, EC 3.1.3.27
   1-(3-sn-phosphatidyl)-sn-glycerol 3-phosphate + H2O → L-1-PHOSPHATIDYL-GLYCEROL + phosphate  (system)
   Genes: PP_0520
Subsystem: phosphatidylglycerol biosynthesis II (non-plastidic)

1. L-ornithine N 3-hydroxy acyltransferase
   L-ornithine + (R)-3-Hydroxyacyl-[acyl-carrier protein] → Acyl carrier protein + LYSO-ORNITHINE-LIPIDS + H+  (system)
   Genes: PP_0924
Subsystem: ornithine lipid biosynthesis

1. demethyl-phosphinothricin N-acetyltransferase, EC 2.3.1.183
   acetyl-CoA + demethyl-L-phosphinothricin → CoA + N-acetyldemethyl-L-phosphinothricin + H+  (system)
   Genes: PP_1924
   Evidence: PMID 19516340
Subsystem: phosalacine biosynthesis

1. demethyl-phosphinothricin N-acetyltransferase, EC 2.3.1.183
   acetyl-CoA + demethyl-L-phosphinothricin → CoA + N-acetyldemethyl-L-phosphinothricin + H+  (system)
   Genes: PP_1924
   Evidence: PMID 19516340
Subsystem: phosphinothricin tripeptide biosynthesis

1. choline sulfatase, EC 3.1.6.6
   choline sulfate + H2O → choline + H+ + sulfate  (system)
   Genes: PP_0077
Subsystem: choline-O-sulfate degradation

1. deoxyuridine 5'-triphosphate nucleotidohydrolase;dUTPase;dUTP pyrophosphohydrolase;deoxyuridine triphosphatase;dUTP diphosphatase, EC 3.6.1.23, 3.6.1.9
   dUTP + H2O → dUMP + diphosphate + H+  (system)
   Genes: PP_5286
Subsystem: pyrimidine deoxyribonucleotides dephosphorylation

1. phenylacetyl-CoA ligase;phenylacetate-CoA ligase, EC 6.2.1.30
   ATP + CoA + phenylacetate → AMP + phenylacetyl-CoA + diphosphate  (system)
   Genes: PP_3279
Subsystem: penicillin G and penicillin V biosynthesis

1. phenylacetyl-CoA ligase;phenylacetate-CoA ligase, EC 6.2.1.30
   ATP + CoA + phenylacetate → AMP + phenylacetyl-CoA + diphosphate  (system)
   Genes: PP_3279
Subsystem: phenylacetate degradation II (anaerobic)

1. 4-nitrobenzoate reductase
   4-nitrobenzoate + 2 NADH-P-OR-NOP + 2 H+ → 4-hydroxylaminobenzoate + 2 NAD(P)+ + H2O  (system)
   Genes: PP_3657
Subsystem: 4-nitrobenzoate degradation

1. L-threonine deaminase, EC 4.3.1.19
   L-threonine → 2-oxobutanoate + ammonium  (system)
   Genes: PP_2930
2. 2-oxobutanoate dehydrogenase
   2-oxobutanoate + CoA + NAD+ → CO2 + NADH + propanoyl-CoA  (system)
   Genes: PP_4187
   Evidence: PMID 3718468
Subsystem: L-threonine degradation V

1. N-hydroxyornithine acetyltransferase;N-hydroxyornithine: acetyl CoA N-transacetylase
   acetyl-CoA + N5-hydroxy-L-ornithine → CoA + N5-acetyl-N5-hydroxy-L-ornithine  (system)
   Genes: PP_4245
   Evidence: PMID 16585778
Subsystem: ferrichrome biosynthesis

1. L-asparaginase, EC 3.5.1.38, 3.5.1.1
   L-asparagine + H2O → ammonium + L-aspartate  (system)
   Genes: PP_0495 or PP_1160 or PP_2453
Subsystem: superpathway of L-aspartate and L-asparagine biosynthesis

1. L-asparaginase, EC 3.5.1.38, 3.5.1.1
   L-asparagine + H2O → ammonium + L-aspartate  (system)
   Genes: PP_0495 or PP_1160 or PP_2453
Subsystem: L-asparagine degradation III (mammalian)

1. L-asparaginase, EC 3.5.1.38, 3.5.1.1
   L-asparagine + H2O → ammonium + L-aspartate  (system)
   Genes: PP_0495 or PP_1160 or PP_2453
Subsystem: L-asparagine degradation I

1. inosine-5'-monophosphate dehydrogenase;IMP dehydrogenase, EC 1.1.1.205
   IMP + NAD+ + H2O ⇌ NADH + H+ + XMP  (system)
   Genes: PP_1031
Subsystem: inosine 5'-phosphate degradation

1. inosine-5'-monophosphate dehydrogenase;IMP dehydrogenase, EC 1.1.1.205
   IMP + NAD+ + H2O ⇌ NADH + H+ + XMP  (system)
   Genes: PP_1031
2. inosine 5'-phosphate 5' nucleotidase;inosine-5'-phosphate phosphohydrolase;IMP phosphatase;inosine-5'-phosphate nucleotidase;IMP 5'-nucleotidase, EC 3.1.3.99, 3.1.3.5
   IMP + H2O → inosine + phosphate  (system)
   Genes: PP_0259
Subsystem: adenosine nucleotides degradation I

1. palmitoleoyl acyltransferase, EC 2.3.1.242
   alpha-Kdo-(2->4)-alpha-Kdo-(2->6)-lipid IVA + O-(S-9Z-hexadecenoylpantetheine-4'-phosphoryl)-L-serine residue → Acyl carrier protein + Kdo2-(palmitoleoyl)-lipid IVA  (system)
   Genes: PP_0063
2. lauroyl acyltransferase, EC 2.3.1.241
   Dodecanoyl-ACP + alpha-Kdo-(2->4)-alpha-Kdo-(2->6)-lipid IVA → Acyl carrier protein + alpha-Kdo-(2->4)-alpha-Kdo-(2->6)-(lauroyl)-lipid IVA  (system)
   Genes: PP_1735
Subsystem: superpathway of (Kdo)2-lipid A biosynthesis

1. 3-methylmercaptopropionyl-CoA ligase, EC 6.2.1.44
   ATP + CoA + 3-(methylthio)propanoate → AMP + 3-(methylthio)propionyl-CoA + diphosphate  (system)
   Genes: PP_0763
   Evidence: PMID 21562561
2. 3-methylmercaptopropionyl-CoA dehydrogenase
   3-(methylthio)propionyl-CoA + FAD + H+ → 3-(methylthio)acryloyl-CoA + FADH2  (system)
   Genes: PP_0368 or PP_0370 or PP_2048 or PP_3354 or PP_3554 or PP_4948
   Evidence: PMID 21562561
Subsystem: methylthiopropanoate degradation I (cleavage)

1. glucose-1-phosphate thymidylyltransferase;dTDP-glucose pyrophosphorylase, EC 2.7.7.24
   alpha-D-glucopyranose 1-phosphate + H+ + dTTP ⇌ dTDP-alpha-D-glucose + diphosphate  (system)
   Genes: PP_1783
2. dTDP-glucose 4,6-dehydratase;dTDP-glucose-4,6-dehydratase;dTDP-D-glucose 4,6-dehydratase, EC 4.2.1.46
   dTDP-alpha-D-glucose → dTDP-4-dehydro-6-deoxy-alpha-D-glucopyranose + H2O  (system)
   Genes: PP_1785
Subsystem: dTDP-D-ravidosamine and dTDP-4-acetyl-D-ravidosamine biosynthesis

1. glucose-1-phosphate thymidylyltransferase;dTDP-glucose pyrophosphorylase, EC 2.7.7.24
   alpha-D-glucopyranose 1-phosphate + H+ + dTTP ⇌ dTDP-alpha-D-glucose + diphosphate  (system)
   Genes: PP_1783
2. dTDP-glucose 4,6-dehydratase;dTDP-glucose-4,6-dehydratase;dTDP-D-glucose 4,6-dehydratase, EC 4.2.1.46
   dTDP-alpha-D-glucose → dTDP-4-dehydro-6-deoxy-alpha-D-glucopyranose + H2O  (system)
   Genes: PP_1785
Subsystem: dTDP-beta-L-digitoxose biosynthesis

1. glucose-1-phosphate thymidylyltransferase;dTDP-glucose pyrophosphorylase, EC 2.7.7.24
   alpha-D-glucopyranose 1-phosphate + H+ + dTTP ⇌ dTDP-alpha-D-glucose + diphosphate  (system)
   Genes: PP_1783
2. dTDP-glucose 4,6-dehydratase;dTDP-glucose-4,6-dehydratase;dTDP-D-glucose 4,6-dehydratase, EC 4.2.1.46
   dTDP-alpha-D-glucose → dTDP-4-dehydro-6-deoxy-alpha-D-glucopyranose + H2O  (system)
   Genes: PP_1785
Subsystem: dTDP-D-forosamine biosynthesis

1. glucose-1-phosphate thymidylyltransferase;dTDP-glucose pyrophosphorylase, EC 2.7.7.24
   alpha-D-glucopyranose 1-phosphate + H+ + dTTP ⇌ dTDP-alpha-D-glucose + diphosphate  (system)
   Genes: PP_1783
2. dTDP-glucose 4,6-dehydratase;dTDP-glucose-4,6-dehydratase;dTDP-D-glucose 4,6-dehydratase, EC 4.2.1.46
   dTDP-alpha-D-glucose → dTDP-4-dehydro-6-deoxy-alpha-D-glucopyranose + H2O  (system)
   Genes: PP_1785
Subsystem: dTDP-D-olivose, dTDP-D-oliose and dTDP-D-mycarose biosynthesis

1. glucose-1-phosphate thymidylyltransferase;dTDP-glucose pyrophosphorylase, EC 2.7.7.24
   alpha-D-glucopyranose 1-phosphate + H+ + dTTP ⇌ dTDP-alpha-D-glucose + diphosphate  (system)
   Genes: PP_1783
2. dTDP-glucose 4,6-dehydratase;dTDP-glucose-4,6-dehydratase;dTDP-D-glucose 4,6-dehydratase, EC 4.2.1.46
   dTDP-alpha-D-glucose → dTDP-4-dehydro-6-deoxy-alpha-D-glucopyranose + H2O  (system)
   Genes: PP_1785
Subsystem: dTDP-L-olivose biosynthesis

1. glucose-1-phosphate thymidylyltransferase;dTDP-glucose pyrophosphorylase, EC 2.7.7.24
   alpha-D-glucopyranose 1-phosphate + H+ + dTTP ⇌ dTDP-alpha-D-glucose + diphosphate  (system)
   Genes: PP_1783
2. dTDP-glucose 4,6-dehydratase;dTDP-glucose-4,6-dehydratase;dTDP-D-glucose 4,6-dehydratase, EC 4.2.1.46
   dTDP-alpha-D-glucose → dTDP-4-dehydro-6-deoxy-alpha-D-glucopyranose + H2O  (system)
   Genes: PP_1785
Subsystem: dTDP-L-megosamine biosynthesis

1. glucose-1-phosphate thymidylyltransferase;dTDP-glucose pyrophosphorylase, EC 2.7.7.24
   alpha-D-glucopyranose 1-phosphate + H+ + dTTP ⇌ dTDP-alpha-D-glucose + diphosphate  (system)
   Genes: PP_1783
2. dTDP-glucose 4,6-dehydratase;dTDP-glucose-4,6-dehydratase;dTDP-D-glucose 4,6-dehydratase, EC 4.2.1.46
   dTDP-alpha-D-glucose → dTDP-4-dehydro-6-deoxy-alpha-D-glucopyranose + H2O  (system)
   Genes: PP_1785
Subsystem: dTDP-beta-L-4-epi-vancosamine biosynthesis

1. glucose-1-phosphate thymidylyltransferase;dTDP-glucose pyrophosphorylase, EC 2.7.7.24
   alpha-D-glucopyranose 1-phosphate + H+ + dTTP ⇌ dTDP-alpha-D-glucose + diphosphate  (system)
   Genes: PP_1783
2. dTDP-glucose 4,6-dehydratase;dTDP-glucose-4,6-dehydratase;dTDP-D-glucose 4,6-dehydratase, EC 4.2.1.46
   dTDP-alpha-D-glucose → dTDP-4-dehydro-6-deoxy-alpha-D-glucopyranose + H2O  (system)
   Genes: PP_1785
Subsystem: dTDP-N-acetylthomosamine biosynthesis